One subsystem of Enterobacter-Hormaechei (paromita98/RECONSTRUCTION-OF-GENOME-SCALE-METABOLIC-MODEL), a genome-scale metabolic model of Enterobacter hormaechei: 4 reactions and 8 genes.

1. L-arginine:pyruvate aminotransferase, EC 2.6.1.84
   Pyruvate + L-Arginine <=> L-Alanine + 2-Oxo-5-guanidinopentanoate  (cytosol)

2. 2-oxo-5-Guanidinopentanoate carboxy-lyase, EC 4.1.1.75
   H+ + 2-Oxo-5-guanidinopentanoate => CO2 + 4-Guanidinobutanal  (cytosol)

3. 4-Guanidinobutanal:NAD+ 1-oxidoreductase, EC 1.2.1.54
   H2O + NAD + 4-Guanidinobutanal <=> 2 H+ + NADH + 4-Guanidinobutanoate  (cytosol)
   Genes: NZ_CP035385_1_1187028_1185559 or NZ_CP035385_1_2208877_2210373 or NZ_CP035385_1_2261560_2263005 or NZ_CP035385_1_2487353_2485905 or NZ_CP035385_1_3870163_3868730 or NZ_CP035385_1_4301117_4299681 or NZ_CP035385_1_4646031_4644496 or NZ_CP035385_1_590638_589175

4. 4-Guanidinobutanoate amidinohydrolase, EC 3.5.3.7
   H2O + 4-Guanidinobutanoate => Urea + GABA  (cytosol)

Genes: NZ_CP035385_1_1187028_1185559, NZ_CP035385_1_2208877_2210373, NZ_CP035385_1_2261560_2263005, NZ_CP035385_1_2487353_2485905, NZ_CP035385_1_3870163_3868730, NZ_CP035385_1_4301117_4299681, NZ_CP035385_1_4646031_4644496, NZ_CP035385_1_590638_589175

Subsystem: L-arginine degradation IX (arginine:pyruvate transaminase pathway)